Nitrogen cycle - Acidilobus saccharovorans
KEGG pathway asc01310
Organism: Acidilobus saccharovorans (Prokaryotes > Archaea > Thermoproteota > Acidilobus)
Projected from a reference pathway through KEGG orthologs, so not all of it need apply to this organism.
Only part of this genome's gene assignments is listed here.
Class: Pathway map

This map is essentially the same as map00910 Nitrogen metabolism, but an emphasis here is how chemical compounds are transformed as a biogeochemical cycle and how different microorganisms are involved in specific transformation processes represented by KEGG module M numbers. They include: nitrogen fixation of converting atmospheric nitrogen to ammonia by diazotrophs, such as Rhizobium and Klebsiella, nitrification or oxidation of ammonia to nitrite and nitrate by denitrifying bacteria, such as Nitrosospira, denitrification or reduction of nitrate ultimately to molecular nitrogen by denitrifying bacteria, such as Pseudomonas, dissimilatory nitrate reduction from nitrate to ammonia by many bacteria including Enterobacteria, and annamox or anaerobic ammonium oxidation for conversion of nitrite and ammonium ion directly to molecular nitrogen by certain Planctomycetota. In the nitrogen cycle, eukaryotes are involved only in the energy-consuming assimilatory nitrate reduction. More details of organism groups responsible for each transformation step can be viewed from Taxonomy mapping.

Reactions
* Nitric oxide => Nitrous oxide. 2 Nitric oxide + 2 Ferrocytochrome c + 2 H+ <=> Nitrous oxide + 2 Ferricytochrome c + H2O (R00294, EC 1.7.2.5). Catalysed by nitric oxide reductase subunit B: ASAC_0647.
